Phenylalanine metabolism in Limosilactobacillus reuteri
Subsystem of Lactobacillus reuteri strain P43 (Tjmoutinho/Lactobacillus), a genome-scale metabolic model of Limosilactobacillus reuteri. It holds 3 reactions and 3 genes.
The model file names no subsystems; reactions are grouped by the subsystem or pathway that their identifiers have in BiGG, VMH, KEGG or MetaCyc, so a group may be only a fragment of its pathway.

reaction | equation | compartment | EC | gene rule | PMID
2-phenylacetamide amidohydrolase | H2O + H+ + 2-Phenylacetamide ⇌ NH3 + PACT | cytosol | 3.5.1.4 | 1598_._179_._peg_._977 | -
acetaldehyde:NAD+ oxidoreductase (CoA-acetylating) | NAD + CoA + Acetaldehyde ⇌ NADH + Acetyl-CoA + H+ | cytosol | 1.2.1.10 | 1598_._179_._peg_._952 | -
(S)-3-hydroxyacyl-CoA:NAD+ oxidoreductase | NAD + 4 H+ + (3S)-3-Hydroxyadipyl-CoA ⇌ NADH + 3-Oxoadipyl-CoA | cytosol | 1.1.1.157, 1.1.1.35 | 1598_._179_._peg_._305 or 1598_._179_._peg_._305 | -

Genes: 1598_._179_._peg_._977, 1598_._179_._peg_._952, 1598_._179_._peg_._305